Pyrimidine metabolism in Selenomonas sp. oral taxon 137
Subsystem of 712531.0 (lanl/friendlyNets), a genome-scale metabolic model of Selenomonas sp. oral taxon 137. It holds 50 reactions and 28 genes.
The model file names no subsystems; reactions are grouped by the subsystem or pathway that their identifiers have in BiGG, VMH, KEGG or MetaCyc, so a group may be only a fragment of its pathway.

reaction | equation | compartment | EC | gene rule | PMID
rxn00364_c0: ATP:CMP phosphotransferase | ATP + CMP + H+ <-> ADP + CDP | cytosol | 2.7.4.14, 2.7.4.25 | EFR41236.1 | -
rxn00409_c0: ATP:CDP phosphotransferase | ATP + CDP <-> ADP + CTP | cytosol | 2.7.4.6 | EFR41709.1 | -
rxn05235_c0: 2'-Deoxyuridine 5'-triphosphate:oxydized-thioredoxin 2'-oxidoreductase | trdrd + CTP -> trdox + H2O + dCTP | cytosol | 1.17.4.2 | EFR41637.1 or EFR41874.1 | -
rxn01673_c0: ATP:dCDP phosphotransferase | dCDP + ATP <-> dCTP + ADP | cytosol | 2.7.4.6 | EFR41709.1 | -
rxn01705_c0: dCTP:cytidine 5'-phosphotransferase | Cytidine + dCTP <-> CMP + H+ + dCDP | cytosol | 2.7.1.48 | EFR41324.1 | -
rxn01219_c0: ATP:dCMP phosphotransferase | dCMP + ATP + H+ <-> ADP + dCDP | cytosol | 2.7.4.14, 2.7.4.25 | EFR41236.1 | -
rxn01674_c0: dCTP:uridine 5'-phosphotransferase | Uridine + dCTP <-> H+ + UMP + dCDP | cytosol | 2.7.1.48 | EFR41324.1 | -
rxn01129_c0: dATP:uridine 5'-phosphotransferase | dATP + Uridine <-> dADP + H+ + UMP | cytosol | 2.7.1.48 | EFR41324.1 | -
rxn00708_c0: Uridine 5'-monophosphate phosphohydrolase | H2O + UMP -> Phosphate + Uridine | cytosol | 3.1.3.5 | EFR40243.1 or EFR39752.1 | -
rxn01516_c0: dTTP:uridine 5'-phosphotransferase | Uridine + TTP -> H+ + UMP + dTDP | cytosol | 2.7.1.48 | EFR41324.1 | -
rxn01370_c0: dGTP:uridine 5'-phosphotransferase | dGTP + Uridine <-> H+ + UMP + dGDP | cytosol | 2.7.1.48 | EFR41324.1 | -
rxn00119_c0: ATP:UMP phosphotransferase | ATP + H+ + UMP <-> ADP + UDP | cytosol | 2.7.4.14, 2.7.4.22, 2.7.4.4 | EFR40623.1 | -
rxn01679_c0: dUTP:uridine 5'-phosphotransferase | Uridine + dUTP <-> H+ + UMP + dUDP | cytosol | 2.7.1.48 | EFR41324.1 | -
rxn01706_c0: dUTP:cytidine 5'-phosphotransferase | dUTP + Cytidine <-> dUDP + CMP + H+ | cytosol | 2.7.1.48 | EFR41324.1 | -
rxn01678_c0: ATP:dUDP phosphotransferase | ATP + dUDP <-> ADP + dUTP | cytosol | 2.7.4.6 | EFR41709.1 | -
rxn01519_c0: dUTP nucleotidohydrolase | H2O + dUTP -> PPi + 2 H+ + dUMP | cytosol | 3.6.1.19, 3.6.1.23 | EFR40805.1 | -
rxn01517_c0: ATP:dUMP phosphotransferase | ATP + H+ + dUMP <-> ADP + dUDP | cytosol | 2.7.4.4, 2.7.4.9 | EFR40170.1 | -
rxn01521_c0: 2'-Deoxyuridine 5'-monophosphate phosphohydrolase | H2O + dUMP -> Phosphate + Deoxyuridine | cytosol | 3.1.3.5 | EFR39752.1 or EFR40243.1 or EFR40243.1 | -
rxn01799_c0: deoxyuridine:orthophosphate 2-deoxy-D-ribosyltransferase | Phosphate + Deoxyuridine <-> Uracil + deoxyribose-1-phosphate | cytosol | 2.4.2.1, 2.4.2.23, 2.4.2.3 | EFR40032.1 or EFR41846.1 | -
rxn00711_c0: UMP:diphosphate phospho-alpha-D-ribosyltransferase | Uracil + PRPP -> PPi + H+ + UMP | cytosol | 2.4.2.9 | EFR40807.1 and EFR40706.1 | -
rxn01366_c0: Uridine:phosphate alpha-D-ribosyltransferase | Phosphate + Uridine <-> Uracil + Ribose 1-phosphate | cytosol | 2.4.2.2, 2.4.2.3 | EFR41846.1 | -
rxn01648_c0: Cytidine:orthophosphate alpha-D-ribosyltransferase | Phosphate + Cytidine <-> Cytosine + Ribose 1-phosphate | cytosol | 2.4.2.2 | EFR41846.1 | -
rxn01146_c0: thymidine:phosphate deoxy-alpha-D-ribosyltransferase | Thymidine + Phosphate <-> Thymine + deoxyribose-1-phosphate | cytosol | 2.4.2.2, 2.4.2.4 | EFR41846.1 | -
rxn04464_c0: 5,10-methylenetetrahydrofolate,NADPH:dUMP C-methyltransferase | 5-10-Methylenetetrahydrofolate + dUMP + FADH2 -> FAD + H+ + Tetrahydrofolate + dTMP | cytosol | 2.1.1.148 | - | -
rxn01145_c0: Thymidylate 5'-phosphohydrolase | dTMP + H2O -> Phosphate + Thymidine | cytosol | 3.1.3.35, 3.1.3.5 | EFR39752.1 or EFR40243.1 | -
rxn01513_c0: ATP:dTMP phosphotransferase | ATP + H+ + dTMP <-> ADP + dTDP | cytosol | 2.7.4.12, 2.7.4.13, 2.7.4.9 | EFR40170.1 | -
rxn01512_c0: ATP:dTDP phosphotransferase | ATP + dTDP <-> ADP + TTP | cytosol | 2.7.4.6 | EFR41709.1 | -
rxn01515_c0: dTTP:cytidine 5'-phosphotransferase | TTP + Cytidine -> CMP + H+ + dTDP | cytosol | 2.7.1.48 | EFR41324.1 | -
rxn01510_c0: dGTP:cytidine 5'-phosphotransferase | dGTP + Cytidine <-> CMP + H+ + dGDP | cytosol | 2.7.1.48 | EFR41324.1 | -
rxn00712_c0: UTP:uridine 5'-phosphotransferase | UTP + Uridine -> UDP + H+ + UMP | cytosol | 2.7.1.48 | EFR41324.1 | -
rxn01128_c0: dATP:cytidine 5'-phosphotransferase | dATP + Cytidine <-> CMP + H+ + dADP | cytosol | 2.7.1.48 | EFR41324.1 | -
rxn05289_c0: NADPH:oxidized-thioredoxin oxidoreductase | NADPH + H+ + trdox <-> NADP + trdrd | cytosol | 1.6.4.5, 1.8.1.9 | EFR39944.1 or EFR40488.1 | -
rxn05236_c0: 2'-Deoxyuridine 5'-triphosphate:oxydized-thioredoxin 2'-oxidoreductase | UTP + trdrd -> H2O + dUTP + trdox | cytosol | 1.17.4.2 | EFR41637.1 or EFR41874.1 | -
rxn00367_c0: CTP diphosphohydrolase (diphosphate-forming) | H2O + CTP -> PPi + CMP + 2 H+ | cytosol | 3.6.1.-, 3.6.1.65, 3.6.1.8 | EFR41941.1 | -
rxn00107_c0: ATP:2'-deoxy-5-hydroxymethylcytidine-5'-diphosphate phosphotransferase | 2'-Deoxy-5-hydroxymethylcytidine-5'-diphosphate + ATP -> 2'-Deoxy-5-hydroxymethylcytidine-5'-triphosphate + ADP | cytosol | 2.7.4.6 | EFR41709.1 | -
rxn01218_c0: 2'-Deoxycytidine 5'-monophosphate phosphohydrolase | H2O + dCMP -> Deoxycytidine + Phosphate | cytosol | 3.1.3.-, 3.1.3.5 | EFR40243.1 or EFR39752.1 | -
rxn01800_c0: Deoxycytidine aminohydrolase | H2O + H+ + Deoxycytidine -> Deoxyuridine + NH3 | cytosol | 3.5.4.14, 3.5.4.5 | EFR41852.1 | -
rxn01217_c0: dCMP aminohydrolase | H2O + H+ + dCMP -> dUMP + NH3 | cytosol | 3.5.4.12 | EFR42095.1 | -
rxn01465_c0: (S)-Dihydroorotate amidohydrolase | S-Dihydroorotate + H2O <-> N-Carbamoyl-L-aspartate + H+ | cytosol | 3.5.2.3 | EFR41263.1 | -
rxn00363_c0: Cytidine-5'-monophosphate phosphohydrolase | H2O + CMP -> Phosphate + Cytidine | cytosol | 3.1.3.5, 3.1.3.91 | EFR39752.1 or EFR40243.1 | -
rxn01368_c0: Cytidine aminohydrolase | H2O + H+ + Cytidine -> NH3 + Uridine | cytosol | 3.5.4.5 | EFR41852.1 | -
rxn00414_c0: hydrogen-carbonate:L-glutamine amido-ligase (ADP-forming, carbamate-phosphorylating) | H2O + 2 ATP + L-Glutamine + H2CO3 -> 2 ADP + Phosphate + L-Glutamate + 2 H+ + Carbamoylphosphate | cytosol | 6.3.5.5 | EFR41330.1 and EFR41332.1 | -
rxn01018_c0: Carbamoyl-phosphate:L-aspartate carbamoyltransferase | L-Aspartate + Carbamoylphosphate -> Phosphate + H+ + N-Carbamoyl-L-aspartate | cytosol | 2.1.3.2 | EFR41168.1 | -
rxn01361_c0: (S)-dihydroorotate:NAD+ oxidoreductase | NAD + S-Dihydroorotate <-> NADH + H+ + Orotate | cytosol | 1.3.1.14, 1.3.3.2 | EFR41080.1 or EFR41251.1 | -
rxn01362_c0: Orotidine-5'-phosphate:diphosphate phospho-alpha-D-ribosyl-transferase | Orotate + PRPP -> PPi + H+ + Orotidylic acid | cytosol | 2.4.2.10 | EFR40642.1 | -
rxn00710_c0: orotidine-5'-phosphate carboxy-lyase (UMP-forming) | Orotidylic acid + H+ -> UMP + CO2 | cytosol | 4.1.1.23 | EFR40645.1 | -
rxn00117_c0: ATP:UDP phosphotransferase | ATP + UDP <-> ADP + UTP | cytosol | 2.7.4.6 | EFR41709.1 | -
rxn00463_c0: Uridine triphosphate pyrophosphohydrolase | H2O + UTP -> PPi + 2 H+ + UMP | cytosol | 3.6.1.19, 3.6.1.8 | EFR41941.1 | -
rxn00412_c0: UTP:L-glutamine amido-ligase (ADP-forming) | H2O + ATP + L-Glutamine + UTP -> ADP + Phosphate + L-Glutamate + CTP + 2 H+ | cytosol | 6.3.4.2 | EFR41908.1 | -
rxn00410_c0: UTP:ammonia ligase(ADP-forming) | ATP + NH3 + UTP -> ADP + Phosphate + CTP + 2 H+ | cytosol | 6.3.4.2 | EFR41908.1 | -

Genes: EFR41236.1, EFR41709.1, EFR41324.1, EFR40243.1, EFR39752.1, EFR41637.1, EFR41874.1, EFR40645.1, EFR42095.1, EFR40642.1, EFR41263.1, EFR41941.1, EFR41846.1, EFR40807.1, EFR40706.1, EFR41908.1, EFR41168.1, EFR41330.1, EFR41332.1, EFR41080.1, EFR41251.1, EFR40170.1, EFR41852.1, EFR40623.1, EFR40032.1, EFR40805.1, EFR39944.1, EFR40488.1